Pathway: Mycolic acid biosynthesis - Streptococcus suis ST1 (serotype 1)
KEGG pathway srp00074
Organism: Streptococcus suis ST1 (serotype 1) (Prokaryotes > Bacteria > Bacilli > Streptococcus)
Projected from a reference pathway through KEGG orthologs, so not all of it need apply to this organism.
Class: Metabolism > Lipid metabolism

[Reactions]
Malonyl-CoA + Acyl-carrier protein => Malonyl-[acyl-carrier protein]. Malonyl-CoA + Acyl-carrier protein <=> CoA + Malonyl-[acyl-carrier protein] (R01626, EC 2.3.1.39). Catalysed by [acyl-carrier-protein] S-malonyltransferase: SSUST1_1685.
Apo-[acyl-carrier protein] => Acyl-carrier protein. CoA + Apo-[acyl-carrier protein] <=> Adenosine 3',5'-bisphosphate + Acyl-carrier protein (R01625, EC 2.7.8.7). Catalysed by holo-[acyl-carrier protein] synthase: acpS (SSUST1_1698).

[Other genes on the map]
SSUST1_0028: acyl carrier protein [K02078]
acpP (SSUST1_1688): acyl carrier protein [K02078]
